Pathway: Sulfur metabolism - Thermosynechococcus sp. CL-1
KEGG pathway thec00920
Organism: Thermosynechococcus sp. CL-1 (Prokaryotes > Bacteria > Cyanobacteriota > Thermosynechococcus)
Derived from the reference map by orthology, which does not show that the pathway is active here.
Only part of this genome's gene assignments is listed here.
Class: Metabolism > Energy metabolism

Sulfur is an essential element for life and the metabolism of organic sulfur compounds plays an important role in the global sulfur cycle. Sulfur occurs in various oxidation states ranging from +6 in sulfate to -2 in sulfide (H2S). Sulfate reduction can occur in both an energy consuming assimilatory pathway and an energy producing dissimilatory pathway. The assimilatory pathway, which is found in a wide range of organisms, produces reduced sulfur compounds for the biosynthesis of S-containing amino acids and does not lead to direct excretion of sulfide. In the dissimilatory pathway, which is restricted to obligatory anaerobic bacterial and archaeal lineages, sulfate (or sulfur) is the terminal electron acceptor of the respiratory chain producing large quantities of inorganic sulfide. Both pathways start from the activation of sulfate by reaction with ATP to form adenylyl sulfate (APS). In the assimilatory pathway APS is converted to 3'-phosphoadenylyl sulfate (PAPS) and then reduced to sulfite, and sulfite is further reduced to sulfide by the assimilatory sulfite reductase. In the dissimilatory pathway APS is directly reduced to sulfite, and sulfite is further reduced to sulfide by the dissimilatory sulfite reductase. The capacity for oxidation of sulfur is quite widespread among bacteria and archaea, comprising phototrophs and chemolithoautotrophs. The SOX (sulfur-oxidation) system is a well-known sulfur oxidation pathway and is found in both photosynthetic and non-photosynthetic sulfur-oxidizing bacteria. Green sulfur bacteria and purple sulfur bacteria carry out anoxygenic photosynthesis with reduced sulfur compounds such as sulfide and elemental sulfur, as well as thiosulfate (in some species with the SOX system), as the electron donor for photoautotrophic growth. In some chemolithoautotrophic sulfur oxidizers (such as Thiobacillus denitrificans), it has been suggested that dissimilatory sulfur reduction enzymes operate in the reverse direction, forming a sulfur oxidation pathway from sulfite to APS and then to sulfate.

## Cysteine biosynthesis, serine => cysteine (module M00021, complete in this genome)
1. L-Serine => O-Acetyl-L-serine. L-Serine + Acetyl-CoA <=> O-Acetyl-L-serine + CoA (R00586, EC 2.3.1.30). Catalysed by serine O-acetyltransferase: cysE (FFX45_01745).
2. O-Acetyl-L-serine + Hydrogen sulfide => L-Cysteine. O-Acetyl-L-serine + Hydrogen sulfide <=> L-Cysteine + Acetate (R00897, EC 2.5.1.47). Catalysed by cysteine synthase: FFX45_05005.

## Assimilatory sulfate reduction, sulfate => H2S (module M00176, partly present)
1. Sulfate <=> Adenylyl sulfate. ATP + Sulfate <=> Diphosphate + Adenylyl sulfate (R00529, EC 2.7.7.4). Catalysed by sulfate adenylyltransferase: sat (FFX45_11465).
2. Adenylyl sulfate => 3'-Phosphoadenylyl sulfate. Reaction R00509.
3. 3'-Phosphoadenylyl sulfate => Sulfite. Thioredoxin + 3'-Phosphoadenylyl sulfate <=> Thioredoxin disulfide + Sulfite + Adenosine 3',5'-bisphosphate (R02021, EC 1.8.4.8). Catalysed by phosphoadenosine phosphosulfate reductase: cysH (FFX45_09570).
4. Sulfite <=> Hydrogen sulfide. Hydrogen sulfide + 6 Oxidized ferredoxin + 3 H2O <=> Sulfite + 6 Reduced ferredoxin + 6 H+ (R00859, EC 1.8.7.1). Catalysed by sulfite reductase (ferredoxin): sir (FFX45_00390).

## Further reactions
* 3'-Phosphoadenylyl sulfate => Adenylyl sulfate. 3'-Phosphoadenylyl sulfate + H2O <=> Adenylyl sulfate + Orthophosphate (R00508, EC 3.1.3.7). Catalysed by 3'(2'), 5'-bisphosphate nucleotidase: FFX45_01195.
* S-Sulfanylglutathione => Sulfite. S-Sulfanylglutathione + Oxygen + H2O <=> Glutathione + Sulfite (R08678, EC 1.13.11.18). Catalysed by sulfur dioxygenase: FFX45_08585.

## Other genes on the map
* cysA (FFX45_06935): sulfate/thiosulfate transport system ATP-binding protein [K02045; EC 7.3.2.3]
* cysT (FFX45_12695): sulfate/thiosulfate transport system permease protein [K02046]
* cysW (FFX45_12700): sulfate/thiosulfate transport system permease protein [K02047]

## Modules complete in this genome
* Cysteine biosynthesis, serine => cysteine (M00021)
